AGORA2 Bacillus cereus AH676: Starch and sucrose metabolism
Organism: Bacillus cereus AH676
24 reactions and 23 genes.

- 8 H2O + starch, structure 1 (1,6-{7[1,4-Glc], 4[1,4-Glc]}) -> 8 D-glucose + starch, structure 2 (1,6-{2[1,4-Glc], [1,4-Glc]}) in the extracellular space. Alpha-Amylase, Extracellular (Strch1 -> Strch2), no gene assigned.
- H2O + starch, structure 2 (1,6-{2[1,4-Glc], [1,4-Glc]}) -> D-glucose + Maltose in the extracellular space. Oligo-1, 6-Glucosidase (Strch2 ->Strch3), Extracellular, no gene assigned.
- glycogen, structure 2 (glycogenin-1,6-{7[1,4-Glc], 4[1,4-Glc]}) + 8 H2O -> 8 D-glucose + glycogen, structure 4 (glycogenin-1,6-{2[1,4-Glc], [1,4-Glc]}) in the extracellular space. Alpha-Amylase, Extracellular (Glygn2 -> Glygn4), no gene assigned.
- glycogen, structure 4 (glycogenin-1,6-{2[1,4-Glc], [1,4-Glc]}) + H2O -> D-glucose + glycogen, structure 5 (glycogenin-2[1,4-Glc]) in the extracellular space. Oligo-1, 6-Glucosidase (Glygn4 -> Glygn5), Extracellular, no gene assigned.
- glycogen, structure 5 (glycogenin-2[1,4-Glc]) + H2O -> Tyr-194 of apo-glycogenin protein (primer for glycogen synthesis) + Maltose in the extracellular space. Glucoamylase, Extracellular (Glygn5 -> Malt), no gene assigned.
- cellobiose + H2O -> 2 D-glucose in the cytosol. 1,4-beta-D-Glucan glucohydrolase (EC 3.2.1.21), encoded by BCERE0027_RS17355.
- H2O + alpha-Methyl-D-glucoside <-> D-glucose + methanol in the cytosol. beta-glucosidase (methyl-alpha-D-glucoside) (EC 3.2.1.21), encoded by BCERE0027_RS17355.
- H2O + beta-Methylglucoside <-> D-glucose + methanol in the cytosol. beta-glucosidase (EC 3.2.1.21), encoded by BCERE0027_RS17355.
- 2 Sucrose <-> 1F-beta-D-Fructosylsucrose + D-glucose in the cytosol. Sucrose:sucrose 1F-beta-D-fructosyltransferase, encoded by BCERE0027_RS02905 or WP_000658370.1 or BCERE0027_RS21165 or WP_033686697.1.
- Dextrin + 5 H2O -> 6 D-glucose in the cytosol. Maltodextrin glucosidase (dextrin) (EC 3.2.1.20), encoded by WP_002164440.1 or WP_001044710.1 or BCERE0027_RS18565.
- ADP alpha-D-glucoside(2-) -> ADP + Glycogen + H+ in the cytosol. glycogen synthase (ADPGlc) (EC 2.4.1.21), encoded by BCERE0027_RS22900.
- Glycogen + phosphate -> D-Glucose 1-phosphate in the cytosol. glycogen phosphorylase, encoded by WP_000494109.1 or BCERE0027_RS22905.
- 3-Phospho-D-glyceroyl phosphate + D-Glucose 1-phosphate -> 3-Phospho-D-glycerate + Alpha-D-Glucose 1,6-bisphosphate in the cytosol. 3 phospho D glyceroyl phosphate alpha D glucose 1 phosphate 6 phosphotransferase, encoded by BCERE0027_RS21625.
- CTP + D-Glucose 1-phosphate + H+ <-> CDPglucose + Diphosphate in the cytosol. Glucose-1-phosphate cytidylyltransferase (EC 2.7.7.33), encoded by WP_000648808.1 or BCERE0027_RS15300.
- 2 D-Glucose 1-phosphate + H+ -> Alpha-D-Glucose 1,6-bisphosphate + D-glucose in the cytosol. D Glucose 1 phosphate D glucose 1 phosphate 6 phosphotransferase irreversible, encoded by WP_001227516.1.
- H2O + Isomaltose, Brachiose -> 2 D-glucose in the cytosol. Isomaltose 6-alpha-D-glucanohydrolase (EC 3.2.1.10), encoded by WP_001044710.1 or WP_002164440.1 or BCERE0027_RS18565.
- H2O + maltoheptaose -> D-glucose + Maltohexaose in the cytosol. Maltodextrin glucosidase (maltoheptaose) (EC 3.2.1.1), encoded by BCERE0027_RS18565 or WP_001044710.1 or WP_002164440.1.
- H2O + Maltohexaose -> D-glucose + maltopentaose in the cytosol. Maltodextrin glucosidase (maltohexaose) (EC 3.2.1.1), encoded by BCERE0027_RS18565 or WP_001044710.1 or WP_002164440.1.
- H2O + maltopentaose -> D-glucose + Maltotetraose in the cytosol. Maltodextrin glucosidase (maltopentaose) (EC 3.2.1.1), encoded by WP_002164440.1 or WP_001044710.1 or BCERE0027_RS18565.
- H2O + Maltotetraose -> D-glucose + maltotriose in the cytosol. Maltodextrin glucosidase (maltotetraose) (EC 3.2.1.1), encoded by WP_001044710.1 or WP_002164440.1 or BCERE0027_RS18565.
- H2O + maltotriose -> D-glucose + Maltose in the cytosol. Maltodextrin Glucosidase (Maltotriose) (EC 3.2.1.20), encoded by BCERE0027_RS18565 or WP_002164440.1 or WP_001044710.1.
- H2O + Maltose -> 2 D-glucose in the cytosol. Alpha-Glucosidase (EC 3.2.1.20), encoded by (WP_002164440.1 or WP_001044710.1 or BCERE0027_RS18565) or BCERE0027_RS01875.
- Acetyl-CoA + Maltose <-> Acetyl-maltose + CoA in the cytosol. maltose O-acetyltransferase (EC 2.3.1.79), encoded by (WP_002026426.1 or WP_000845631.1 or BCERE0027_RS21310 or BCERE0027_RS15230) or (BCERE0027_RS15945 or BCERE0027_RS11700).
- H2O + alpha,alpha-Trehalose 6-phosphate -> D-Glucose 6-phosphate + D-glucose in the cytosol. trehalose-6-phosphate hydrolase (EC 3.2.1.93), encoded by BCERE0027_RS03070.

Genes: BCERE0027_RS17355, WP_002164440.1, WP_001044710.1, BCERE0027_RS18565, BCERE0027_RS21625, WP_000648808.1, BCERE0027_RS15300, WP_001227516.1, WP_000494109.1, BCERE0027_RS22905, BCERE0027_RS22900, BCERE0027_RS01875, WP_002026426.1, WP_000845631.1, BCERE0027_RS21310, BCERE0027_RS15230, BCERE0027_RS15945, BCERE0027_RS11700, BCERE0027_RS02905, WP_000658370.1, BCERE0027_RS21165, WP_033686697.1, BCERE0027_RS03070